One subsystem of Bacillus_thermoamylovorans (opencobra/cobratoolbox), a genome-scale metabolic model of Caldibacillus thermoamylovorans: 187 reactions and 160 genes (part 1 of 2).

1. 1,2 diacylglycerol transport (extracellular to cytoplasm, n-C18:0)
   1,2-Diacyl-sn-glycerol (dioctadecanoyl, n-C18:0) [extracellular space] => 1,2-Diacyl-sn-glycerol (dioctadecanoyl, n-C18:0) [cytosol]

2. S-Propane-1,2-diol facilitated transport
   (S)-propane-1,2-diol [extracellular space] <=> (S)-propane-1,2-diol [cytosol]

3. meso-2,6-Diaminoheptanedioate transport via proton symport, reversible
   H+ [extracellular space] + meso-2,6-Diaminoheptanedioate [extracellular space] <=> H+ [cytosol] + meso-2,6-Diaminoheptanedioate [cytosol]

4. 2-Demethylmenaquinone 8 uptake via ABC transporter
   H2O [cytosol] + 2-Demethylmenaquinone 8 [extracellular space] + ATP [cytosol] => H+ [cytosol] + 2-Demethylmenaquinone 8 [cytosol] + ADP [cytosol] + phosphate [cytosol]

5. 2-Oxobutanoate transport via proton symport, reversible
   H+ [extracellular space] + 2-Oxobutanoate [extracellular space] <=> H+ [cytosol] + 2-Oxobutanoate [cytosol]

6. 3-Methyl-2-oxopentanoate transport via proton symport reversible
   H+ [extracellular space] + 3-methyl-2-oxopentanoate [extracellular space] <=> H+ [cytosol] + 3-methyl-2-oxopentanoate [cytosol]

7. 4-aminobenzoic acid transport via proton symport
   H+ [extracellular space] + 4-Aminobenzoate [extracellular space] => H+ [cytosol] + 4-Aminobenzoate [cytosol]

8. 4-Hydroxybenzoate transport via proton symport
   H+ [extracellular space] + 4-hydroxybenzoate [extracellular space] <=> H+ [cytosol] + 4-hydroxybenzoate [cytosol]

9. acetoacetate transport via proton symport
   H+ [extracellular space] + acetoacetate [extracellular space] <=> H+ [cytosol] + acetoacetate [cytosol]
   Genes: g.239847.CDS.1505

10. acetaldehyde reversible transport
   acetaldehyde [extracellular space] <=> acetaldehyde [cytosol]

11. N-Acetyl-D-glucosamine transport via PEP:Pyr PTS
   N-acetyl-D-glucosamine [extracellular space] + Phosphoenolpyruvate [cytosol] => N-acetyl-D-glucosamine 6-phosphate(2-) [cytosol] + pyruvate [cytosol]
   Genes: g.239847.CDS.734 and (g.239847.CDS.1373 or g.239847.CDS.383) and unknown genes

12. acetate transporter
   acetate [extracellular space] <=> acetate [cytosol]

13. adenine transport in via proton symport, reversible
   H+ [extracellular space] + Adenine [extracellular space] <=> H+ [cytosol] + Adenine [cytosol]

14. Adenosylcobalamin transport via ABC system
   H2O [cytosol] + ATP [cytosol] + Adenosylcobalamin [extracellular space] => H+ [cytosol] + ADP [cytosol] + phosphate [cytosol] + Adenosylcobalamin [cytosol]
   Genes: g.239847.CDS.2904 and g.239847.CDS.2035 and (g.239847.CDS.2511 or g.239847.CDS.1333)

15. L-alanyl-L-aspartate transport via ABC system
   H2O [cytosol] + ATP [cytosol] + L-alanyl-L-aspartate [extracellular space] => H+ [cytosol] + ADP [cytosol] + phosphate [cytosol] + L-alanyl-L-aspartate [cytosol]
   Genes: (g.239847.CDS.3375 or g.239847.CDS.3232 or g.239847.CDS.1998 or g.239847.CDS.3222) or (g.239847.CDS.1038 or g.239847.CDS.3602) or g.239847.CDS.3070 or (g.239847.CDS.3085 or g.239847.CDS.1494 or g.239847.CDS.3088 or g.239847.CDS.3170 or g.239847.CDS.1388 or g.239847.CDS.1025)

16. L-alanyl-L-glutamine transport via ABC system
   H2O [cytosol] + ATP [cytosol] + L-alanyl-L-glutamine [extracellular space] => H+ [cytosol] + ADP [cytosol] + phosphate [cytosol] + L-alanyl-L-glutamine [cytosol]
   Genes: (g.239847.CDS.3375 or g.239847.CDS.3232 or g.239847.CDS.1998 or g.239847.CDS.3222) or (g.239847.CDS.1038 or g.239847.CDS.3602) or g.239847.CDS.3070 or (g.239847.CDS.3085 or g.239847.CDS.3088 or g.239847.CDS.1494 or g.239847.CDS.1388 or g.239847.CDS.3170 or g.239847.CDS.1025)

17. L-alanyl-L-glutamate transport via ABC system
   H2O [cytosol] + ATP [cytosol] + L-alanyl-L-glutamate [extracellular space] => H+ [cytosol] + ADP [cytosol] + phosphate [cytosol] + L-alanyl-L-glutamate [cytosol]
   Genes: (g.239847.CDS.3232 or g.239847.CDS.3375 or g.239847.CDS.3222 or g.239847.CDS.1998) or (g.239847.CDS.1038 or g.239847.CDS.3602) or g.239847.CDS.3070 or (g.239847.CDS.3170 or g.239847.CDS.1388 or g.239847.CDS.1025 or g.239847.CDS.3085 or g.239847.CDS.1494 or g.239847.CDS.3088)

18. L-alanylglycine transport via ABC system
   H2O [cytosol] + ATP [cytosol] + L-alanylglycine [extracellular space] => H+ [cytosol] + ADP [cytosol] + phosphate [cytosol] + L-alanylglycine [cytosol]
   Genes: (g.239847.CDS.3375 or g.239847.CDS.3232 or g.239847.CDS.1998 or g.239847.CDS.3222) or (g.239847.CDS.3602 or g.239847.CDS.1038) or g.239847.CDS.3070 or (g.239847.CDS.1494 or g.239847.CDS.3088 or g.239847.CDS.3085 or g.239847.CDS.1025 or g.239847.CDS.3170 or g.239847.CDS.1388)

19. L-alanyl-L-histidine transport via ABC system
   H2O [cytosol] + ATP [cytosol] + L-alanyl-L-histidine [extracellular space] => H+ [cytosol] + ADP [cytosol] + phosphate [cytosol] + L-alanyl-L-histidine [cytosol]
   Genes: (g.239847.CDS.1998 or g.239847.CDS.3222 or g.239847.CDS.3232 or g.239847.CDS.3375) or (g.239847.CDS.1038 or g.239847.CDS.3602) or g.239847.CDS.3070 or (g.239847.CDS.3085 or g.239847.CDS.3088 or g.239847.CDS.1494 or g.239847.CDS.1388 or g.239847.CDS.3170 or g.239847.CDS.1025)

20. L-alanyl-L-leucine transport via ABC system
   H2O [cytosol] + ATP [cytosol] + L-alanyl-L-leucine [extracellular space] => H+ [cytosol] + ADP [cytosol] + phosphate [cytosol] + L-alanyl-L-leucine [cytosol]
   Genes: (g.239847.CDS.1998 or g.239847.CDS.3222 or g.239847.CDS.3232 or g.239847.CDS.3375) or (g.239847.CDS.1038 or g.239847.CDS.3602) or g.239847.CDS.3070 or (g.239847.CDS.3085 or g.239847.CDS.1494 or g.239847.CDS.3088 or g.239847.CDS.3170 or g.239847.CDS.1388 or g.239847.CDS.1025)

21. L-alanyl-L-threonine transport via ABC system
   H2O [cytosol] + ATP [cytosol] + L-alanyl-L-threonine [extracellular space] => H+ [cytosol] + ADP [cytosol] + phosphate [cytosol] + L-alanyl-L-threonine [cytosol]
   Genes: (g.239847.CDS.3222 or g.239847.CDS.1998 or g.239847.CDS.3375 or g.239847.CDS.3232) or (g.239847.CDS.1038 or g.239847.CDS.3602) or g.239847.CDS.3070 or (g.239847.CDS.3088 or g.239847.CDS.1494 or g.239847.CDS.3085 or g.239847.CDS.1025 or g.239847.CDS.1388 or g.239847.CDS.3170)

22. L-alanine reversible transport via proton symport
   H+ [extracellular space] + L-alanine [extracellular space] <=> H+ [cytosol] + L-alanine [cytosol]

23. Alanine-Sodium symporter
   L-alanine [extracellular space] + Sodium [extracellular space] <=> L-alanine [cytosol] + Sodium [cytosol]
   Genes: g.239847.CDS.1456

24. arbutin transport via PEP:Pyr PTS
   Phosphoenolpyruvate [cytosol] + Arbutin [extracellular space] => Arbutin 6-phosphate [cytosol] + pyruvate [cytosol]
   Genes: (g.239847.CDS.383 or g.239847.CDS.1373) and (g.239847.CDS.299 or g.239847.CDS.3007 or g.239847.CDS.3516) and g.239847.CDS.734 and (g.239847.CDS.299 or g.239847.CDS.3007 or g.239847.CDS.3516) and (g.239847.CDS.3007 or g.239847.CDS.3516 or g.239847.CDS.299)

25. L-arabinose transport via ABC system, EC 3.6.3.17
   H2O [cytosol] + ATP [cytosol] + L-arabinose [extracellular space] => H+ [cytosol] + ADP [cytosol] + phosphate [cytosol] + L-arabinose [cytosol]
   Genes: (unknown gene and (g.239847.CDS.3140 or g.239847.CDS.3281) and (g.239847.CDS.3654 or g.239847.CDS.3599)) or g.239847.CDS.321 or g.239847.CDS.868 or g.239847.CDS.579

26. L arginine transport in via proton symport
   H+ [extracellular space] + L-argininium(1+) [extracellular space] => H+ [cytosol] + L-argininium(1+) [cytosol]

27. Y+LAT2 Utilized transport
   Ornithine [cytosol] + L-argininium(1+) [extracellular space] <=> L-argininium(1+) [cytosol] + Ornithine [extracellular space]
   Genes: g.239847.CDS.1597 or g.239847.CDS.1122

28. arsenobetaine transport in via ABC system
   H2O [cytosol] + ATP [cytosol] + Arsenobetaine [extracellular space] => H+ [cytosol] + ADP [cytosol] + phosphate [cytosol] + Arsenobetaine [cytosol]
   Genes: g.239847.CDS.141 and unknown genes

29. L-asparagine reversible transport via proton symport
   H+ [extracellular space] + L-asparagine [extracellular space] <=> H+ [cytosol] + L-asparagine [cytosol]

30. L-aspartate reversible transport via proton symport
   H+ [extracellular space] + L-aspartate(1-) [extracellular space] <=> H+ [cytosol] + L-aspartate(1-) [cytosol]

31. Transport of (R)-3-hydroxybutanoate [extraorganism-cytosol](passive)
   (R)-3-hydroxybutyrate [extracellular space] <=> (R)-3-hydroxybutyrate [cytosol]
   Genes: g.239847.CDS.3399

32. Biotin transport via ABC system
   H2O [cytosol] + ATP [cytosol] + Biotin [extracellular space] => H+ [cytosol] + ADP [cytosol] + phosphate [cytosol] + Biotin [cytosol]
   Genes: g.239847.CDS.2708 or g.239847.CDS.2285

33. butanesulfonate transport via ABC system
   H2O [cytosol] + ATP [cytosol] + butanesulfonate [extracellular space] => H+ [cytosol] + ADP [cytosol] + phosphate [cytosol] + butanesulfonate [cytosol]
   Genes: g.239847.CDS.1409 and g.239847.CDS.1665 and g.239847.CDS.1497

34. Butyrate transport via proton symport
   H+ [extracellular space] + butyrate [extracellular space] => H+ [cytosol] + butyrate [cytosol]
   Genes: g.239847.CDS.1505

35. Calcium transport via proton antiport, irreversible
   H+ [cytosol] + calcium(2+) [extracellular space] => H+ [extracellular space] + calcium(2+) [cytosol]
   Genes: unknown gene

36. Cob(1)alamin transport via ABC system, EC 3.6.3.33
   H2O [cytosol] + ATP [cytosol] + Cob(I)alamin [extracellular space] => H+ [cytosol] + ADP [cytosol] + phosphate [cytosol] + Cob(I)alamin [cytosol]
   Genes: g.239847.CDS.2904 and (g.239847.CDS.2511 or g.239847.CDS.1333) and g.239847.CDS.2035 and unknown gene

37. Cob(II)alamin transport via ABC system
   H2O [cytosol] + ATP [cytosol] + Cob(II)alamin [extracellular space] => H+ [cytosol] + ADP [cytosol] + phosphate [cytosol] + Cob(II)alamin [cytosol]
   Genes: g.239847.CDS.2904 and g.239847.CDS.2035 and (g.239847.CDS.1333 or g.239847.CDS.2511)

38. cadmium transport out via ABC system, EC 3.6.3.3, 3.6.3.46
   H2O [cytosol] + ATP [cytosol] + Cadmium [cytosol] => H+ [cytosol] + ADP [cytosol] + phosphate [cytosol] + Cadmium [extracellular space]
   Genes: g.239847.CDS.259 or g.239847.CDS.809 or g.239847.CDS.3447

39. cadmium transport out via antiport, reversible
   H+ [extracellular space] + Cadmium [cytosol] + potassium [extracellular space] <=> H+ [cytosol] + Cadmium [extracellular space] + potassium [cytosol]
   Genes: g.239847.CDS.1956 or g.239847.CDS.1844

40. potassium proton antiporter
   H+ [extracellular space] + potassium [cytosol] <=> H+ [cytosol] + potassium [extracellular space]
   Genes: g.239847.CDS.1465 or (g.239847.CDS.1944 or g.239847.CDS.2874 or g.239847.CDS.2724)

41. Zinc transport out via antiport
   H+ [extracellular space] + potassium [extracellular space] + Zinc [cytosol] <=> H+ [cytosol] + potassium [cytosol] + Zinc [extracellular space]
   Genes: g.239847.CDS.1956 or g.239847.CDS.1844

42. zinc transport via ABC system, EC 3.6.3.5
   H2O [cytosol] + ATP [cytosol] + Zinc [extracellular space] => H+ [cytosol] + ADP [cytosol] + phosphate [cytosol] + Zinc [cytosol]
   Genes: g.239847.CDS.2402 and g.239847.CDS.2314 and g.239847.CDS.2608

43. cellobiose transport via PEPPyr PTS
   Phosphoenolpyruvate [cytosol] + cellobiose [extracellular space] => pyruvate [cytosol] + 6-Phospho-beta-D-glucosyl-(1,4)-D-glucose [cytosol]
   Genes: ((g.239847.CDS.2610 or g.239847.CDS.3212) and (g.239847.CDS.3332 or g.239847.CDS.2618 or g.239847.CDS.2131)) or (g.239847.CDS.3074 or g.239847.CDS.2476)

44. L-cysteinylglycine transport via ABC system
   H2O [cytosol] + ATP [cytosol] + L-cysteinylglycine [extracellular space] => H+ [cytosol] + ADP [cytosol] + phosphate [cytosol] + L-cysteinylglycine [cytosol]
   Genes: (g.239847.CDS.3375 or g.239847.CDS.3232 or g.239847.CDS.1998 or g.239847.CDS.3222) or (g.239847.CDS.3602 or g.239847.CDS.1038) or g.239847.CDS.3070 or (g.239847.CDS.3170 or g.239847.CDS.1388 or g.239847.CDS.1025 or g.239847.CDS.3085 or g.239847.CDS.1494 or g.239847.CDS.3088)

45. CO2 transporter via diffusion
   CO2 [extracellular space] <=> CO2 [cytosol]
   Genes: unknown gene

46. cobalt transport in/out via permease (no H+)
   Co2+ [cytosol] <=> Co2+ [extracellular space]
   Genes: g.239847.CDS.353 or g.239847.CDS.3610

47. cytosine transport in via proton symport
   H+ [extracellular space] + cytosine [extracellular space] => H+ [cytosol] + cytosine [cytosol]

48. Crotono-betaine ABC transport
   H2O [cytosol] + ATP [cytosol] + crotonobetaine [extracellular space] => H+ [cytosol] + ADP [cytosol] + phosphate [cytosol] + crotonobetaine [cytosol]
   Genes: unknown gene and g.239847.CDS.141 and unknown gene

49. L-cysteine reversible transport via proton symport
   H+ [extracellular space] + L-cysteine [extracellular space] <=> H+ [cytosol] + L-cysteine [cytosol]

50. cytidine transport in via proton symport, reversible
   H+ [extracellular space] + Cytidine [extracellular space] <=> H+ [cytosol] + Cytidine [cytosol]

51. deoxyadenosine transport in via proton symport reversible
   H+ [extracellular space] + 2-deoxyadenosine [extracellular space] <=> H+ [cytosol] + 2-deoxyadenosine [cytosol]

52. D-alanine transport via proton symport
   H+ [extracellular space] + D-alanine [extracellular space] <=> H+ [cytosol] + D-alanine [cytosol]
   Genes: (g.239847.CDS.485 or g.239847.CDS.608) or ((g.239847.CDS.485 or g.239847.CDS.608) and unknown gene)

53. deoxycytidine transport in via proton symport reversible
   H+ [extracellular space] + Deoxycytidine [extracellular space] <=> H+ [cytosol] + Deoxycytidine [cytosol]

54. 2-dehydro-3-deoxy-D-gluconate transport via proton symport, reversible
   H+ [extracellular space] + 2-Dehydro-3-deoxy-D-gluconate [extracellular space] <=> H+ [cytosol] + 2-Dehydro-3-deoxy-D-gluconate [cytosol]
   Genes: g.239847.CDS.3094

55. Deoxyguanosine transport via proton symport reversible
   H+ [extracellular space] + Deoxyguanosine [extracellular space] <=> H+ [cytosol] + Deoxyguanosine [cytosol]

56. Deoxyribose transport via ABC system
   H2O [cytosol] + ATP [cytosol] + 2-deoxy-D-ribose [extracellular space] => H+ [cytosol] + ADP [cytosol] + phosphate [cytosol] + 2-deoxy-D-ribose [cytosol]
   Genes: g.239847.CDS.933 and unknown genes

57. d_Serine transport via proton symport
   H+ [extracellular space] + D-serine [extracellular space] <=> H+ [cytosol] + D-serine [cytosol]
   Genes: g.239847.CDS.485 or g.239847.CDS.608

58. ethanesulfonate transport via ABC system
   H2O [cytosol] + ATP [cytosol] + ethanesulfonate [extracellular space] => H+ [cytosol] + ADP [cytosol] + phosphate [cytosol] + ethanesulfonate [cytosol]
   Genes: g.239847.CDS.1665 and g.239847.CDS.1409 and g.239847.CDS.1497

59. ethanol reversible transport
   ethanol [extracellular space] <=> ethanol [cytosol]

60. iron (II) transport via ABC system
   H2O [cytosol] + ATP [cytosol] + Fe2+ [extracellular space] => H+ [cytosol] + ADP [cytosol] + phosphate [cytosol] + Fe2+ [cytosol]
   Genes: g.239847.CDS.984

61. Fe2 NAD oxidoreductase
   H+ + NAD+ + 2 Fe2+ <=> NADH + 2 Fe3+  (cytosol)
   Genes: g.239847.CDS.2779 or g.239847.CDS.721

62. iron (III) transport via ABC system, EC 3.6.3.30
   H2O [cytosol] + ATP [cytosol] + Fe3+ [extracellular space] => H+ [cytosol] + ADP [cytosol] + phosphate [cytosol] + Fe3+ [cytosol]
   Genes: unknown gene

63. formate transport in via proton symport
   H+ [extracellular space] + Formate [extracellular space] <=> H+ [cytosol] + Formate [cytosol]
   Genes: g.239847.CDS.3149

64. D-fructose transport via PEP:Pyr PTS
   Phosphoenolpyruvate [cytosol] + D-Fructose [extracellular space] => pyruvate [cytosol] + D-Fructose 1-phosphate [cytosol]
   Genes: g.239847.CDS.734 and (g.239847.CDS.3163 or g.239847.CDS.3373 or g.239847.CDS.1736 or g.239847.CDS.3386) and (g.239847.CDS.1373 or g.239847.CDS.383) and (g.239847.CDS.3373 or g.239847.CDS.1736) and (g.239847.CDS.3373 or g.239847.CDS.3555 or g.239847.CDS.1736)

65. Galactitol transport via PEP:Pyr PTS
   Phosphoenolpyruvate [cytosol] + galactitol [extracellular space] => pyruvate [cytosol] + Galactitol 1-phosphate [cytosol]
   Genes: g.239847.CDS.734 and g.239847.CDS.1946 and (g.239847.CDS.1373 or g.239847.CDS.383) and g.239847.CDS.1545 and g.239847.CDS.1769

66. D-galactose transport via ABC system, EC 3.6.3.17
   H2O [cytosol] + ATP [cytosol] + D-Galactose [extracellular space] => H+ [cytosol] + ADP [cytosol] + phosphate [cytosol] + D-Galactose [cytosol]

67. D-glucosamine transport via PEP:Pyr PTS
   Phosphoenolpyruvate [cytosol] + D-Glucosamine [extracellular space] => pyruvate [cytosol] + D-Glucosamine 6-phosphate [cytosol]
   Genes: g.239847.CDS.734 and (g.239847.CDS.1373 or g.239847.CDS.383)

68. gbbtn[c] ABC transport
   H2O [cytosol] + ATP [cytosol] + gamma-butyrobetaine [extracellular space] => H+ [cytosol] + ADP [cytosol] + phosphate [cytosol] + gamma-butyrobetaine [cytosol]
   Genes: g.239847.CDS.141 and unknown genes

69. Glycoaldehydye reversible transport
   glycolaldehyde [extracellular space] <=> glycolaldehyde [cytosol]

70. D-gluconate transport via proton symport, reversible
   H+ [extracellular space] + D-gluconate [extracellular space] <=> H+ [cytosol] + D-gluconate [cytosol]
   Genes: g.239847.CDS.1885

71. D-glucose transport via ABC system, EC 3.6.3.17
   H2O [cytosol] + ATP [cytosol] + D-glucose [extracellular space] => H+ [cytosol] + ADP [cytosol] + phosphate [cytosol] + D-glucose [cytosol]
   Genes: ((g.239847.CDS.3654 or g.239847.CDS.3599) and (g.239847.CDS.3281 or g.239847.CDS.3140) and unknown gene) or g.239847.CDS.321

72. D-glucose transport via PEP:Pyr PTS
   Phosphoenolpyruvate [cytosol] + D-glucose [extracellular space] => D-Glucose 6-phosphate [cytosol] + pyruvate [cytosol]
   Genes: ((g.239847.CDS.3477 or g.239847.CDS.939 or g.239847.CDS.564) and (g.239847.CDS.939 or g.239847.CDS.564) and (g.239847.CDS.939 or g.239847.CDS.564)) or ((g.239847.CDS.564 or g.239847.CDS.939 or g.239847.CDS.3477) and (g.239847.CDS.564 or g.239847.CDS.939) and (g.239847.CDS.1373 or g.239847.CDS.383) and g.239847.CDS.734 and (g.239847.CDS.939 or g.239847.CDS.564)) or (g.239847.CDS.255 and g.239847.CDS.255)

73. L-glutamine transport via ABC system, EC 3.6.3.21
   H2O [cytosol] + ATP [cytosol] + L-glutamine [extracellular space] => H+ [cytosol] + ADP [cytosol] + phosphate [cytosol] + L-glutamine [cytosol]
   Genes: unknown gene and g.239847.CDS.2531 and unknown gene

74. L-glutamine reversible transport via proton symport
   H+ [extracellular space] + L-glutamine [extracellular space] <=> H+ [cytosol] + L-glutamine [cytosol]

75. L-glutamate transport via proton symport, reversible
   H+ [extracellular space] + L-glutamate(1-) [extracellular space] <=> H+ [cytosol] + L-glutamate(1-) [cytosol]
   Genes: g.239847.CDS.3221

76. Glycyl-L-asparagine transport via ABC system
   H2O [cytosol] + ATP [cytosol] + Glycyl-L-asparagine [extracellular space] => H+ [cytosol] + ADP [cytosol] + phosphate [cytosol] + Glycyl-L-asparagine [cytosol]
   Genes: (g.239847.CDS.1998 or g.239847.CDS.3222 or g.239847.CDS.3232 or g.239847.CDS.3375) or (g.239847.CDS.1038 or g.239847.CDS.3602) or g.239847.CDS.3070 or (g.239847.CDS.3085 or g.239847.CDS.3088 or g.239847.CDS.1494 or g.239847.CDS.1388 or g.239847.CDS.3170 or g.239847.CDS.1025)

77. Glycyl-L-aspartate transport via ABC system
   H2O [cytosol] + ATP [cytosol] + Glycyl-L-aspartate [extracellular space] => H+ [cytosol] + ADP [cytosol] + phosphate [cytosol] + Glycyl-L-aspartate [cytosol]
   Genes: (g.239847.CDS.3232 or g.239847.CDS.3375 or g.239847.CDS.1998 or g.239847.CDS.3222) or (g.239847.CDS.3602 or g.239847.CDS.1038) or g.239847.CDS.3070 or (g.239847.CDS.3085 or g.239847.CDS.1494 or g.239847.CDS.3088 or g.239847.CDS.3170 or g.239847.CDS.1388 or g.239847.CDS.1025)

78. Glycine betaine transport via ABC system
   H2O [cytosol] + ATP [cytosol] + glycine betaine [extracellular space] => H+ [cytosol] + ADP [cytosol] + phosphate [cytosol] + glycine betaine [cytosol]
   Genes: (unknown gene and g.239847.CDS.141 and unknown gene) or (g.239847.CDS.1658 or g.239847.CDS.1126) or (g.239847.CDS.460 or g.239847.CDS.1316) or g.239847.CDS.141

79. sn-Glycerol 3-phosphate transport via ABC system, EC 3.6.3.20
   H2O [cytosol] + ATP [cytosol] + Glycerol 3-phosphate [extracellular space] => H+ [cytosol] + ADP [cytosol] + phosphate [cytosol] + Glycerol 3-phosphate [cytosol]
   Genes: g.239847.CDS.396 or (g.239847.CDS.780 or g.239847.CDS.662) or g.239847.CDS.334 or g.239847.CDS.499

80. glycerol-3-phosphate transport in via proton symport
   H+ [extracellular space] + Glycerol 3-phosphate [extracellular space] <=> H+ [cytosol] + Glycerol 3-phosphate [cytosol]
   Genes: g.239847.CDS.787

81. glycolate transport via proton symport, reversible
   H+ [extracellular space] + glycolate [extracellular space] <=> H+ [cytosol] + glycolate [cytosol]

82. Gly-Cys ABC transporter
   H2O [cytosol] + ATP [cytosol] + Gly-Cys [extracellular space] => H+ [cytosol] + ADP [cytosol] + phosphate [cytosol] + Gly-Cys [cytosol]
   Genes: (g.239847.CDS.3375 or g.239847.CDS.3232 or g.239847.CDS.3222 or g.239847.CDS.1998) or (g.239847.CDS.1038 or g.239847.CDS.3602) or g.239847.CDS.3070 or (g.239847.CDS.1025 or g.239847.CDS.3170 or g.239847.CDS.1388 or g.239847.CDS.1494 or g.239847.CDS.3088 or g.239847.CDS.3085)

83. glycerol transport via channel
   Glycerol [cytosol] <=> Glycerol [extracellular space]
   Genes: g.239847.CDS.3666

84. Glycyl-L-glutamine transport via ABC system
   H2O [cytosol] + ATP [cytosol] + Glycyl-L-glutamine [extracellular space] => H+ [cytosol] + ADP [cytosol] + phosphate [cytosol] + Glycyl-L-glutamine [cytosol]
   Genes: (g.239847.CDS.3232 or g.239847.CDS.3375 or g.239847.CDS.1998 or g.239847.CDS.3222) or (g.239847.CDS.3602 or g.239847.CDS.1038) or g.239847.CDS.3070 or (g.239847.CDS.3170 or g.239847.CDS.1388 or g.239847.CDS.1025 or g.239847.CDS.3085 or g.239847.CDS.1494 or g.239847.CDS.3088)

85. Glycyl-L-glutamate transport via ABC system
   H2O [cytosol] + ATP [cytosol] + Glycyl-L-glutamate [extracellular space] => H+ [cytosol] + ADP [cytosol] + phosphate [cytosol] + Glycyl-L-glutamate [cytosol]
   Genes: (g.239847.CDS.3222 or g.239847.CDS.1998 or g.239847.CDS.3375 or g.239847.CDS.3232) or (g.239847.CDS.1038 or g.239847.CDS.3602) or g.239847.CDS.3070 or (g.239847.CDS.1388 or g.239847.CDS.3170 or g.239847.CDS.1025 or g.239847.CDS.3085 or g.239847.CDS.3088 or g.239847.CDS.1494)

86. transport of Glycylleucine by the apical PEPT1 amino acid transporters across the brush border cells of the enterocytes of the intestine and renal cells
   H+ [extracellular space] + Glycylleucine [extracellular space] => H+ [cytosol] + Glycylleucine [cytosol]
   Genes: (g.239847.CDS.3232 or g.239847.CDS.3375 or g.239847.CDS.1998 or g.239847.CDS.3222) or (g.239847.CDS.3602 or g.239847.CDS.1038) or g.239847.CDS.3070 or (g.239847.CDS.3085 or g.239847.CDS.3088 or g.239847.CDS.1494 or g.239847.CDS.1388 or g.239847.CDS.3170 or g.239847.CDS.1025)

87. Glycyl-L-methionine transport via ABC system
   H2O [cytosol] + ATP [cytosol] + Glycyl-L-methionine [extracellular space] => H+ [cytosol] + ADP [cytosol] + phosphate [cytosol] + Glycyl-L-methionine [cytosol]
   Genes: (g.239847.CDS.3222 or g.239847.CDS.1998 or g.239847.CDS.3232 or g.239847.CDS.3375) or (g.239847.CDS.3602 or g.239847.CDS.1038) or g.239847.CDS.3070 or (g.239847.CDS.1025 or g.239847.CDS.3170 or g.239847.CDS.1388 or g.239847.CDS.1494 or g.239847.CDS.3088 or g.239847.CDS.3085)

Subsystem: Transport, extracellular